One subsystem of AGORA2 Bacillus cereus FRI 35, a genome-scale metabolic model of Bacillus cereus FRI 35, version 2.01: 7 reactions and 7 genes.

1. galactarate dehydratase, EC 4.2.1.42
   D-Galactarate → 5-Dehydro-4-deoxy-D-glucarate + H2O  (cytosol)
   Genes: WP_001024149.1 or BCK_RS05805 or BCK_RS02250

2. 5-Dehydro-4-deoxy-D-glucarate hydro-lyase (decarboxylating), irreversible
   5-Dehydro-4-deoxy-D-glucarate + H+ → 2,5-Dioxopentanoate + CO2 + H2O  (cytosol)
   Genes: WP_000168646.1

3. glucarate dehydratase, EC 4.2.1.40
   D-glucarate(2-) → 5-Dehydro-4-deoxy-D-glucarate + H2O  (cytosol)
   Genes: WP_000471980.1

4. D-glucarate hydro-lyase, EC 4.2.1.40
   D-glucarate(2-) → 2-Dehydro-3-deoxy-D-glucarate + H2O  (cytosol)
   Genes: WP_000471980.1

5. L-gulono-1,4-lactone oxidase (EC 1.1.3.8)
   L-ascorbate + H+ ⇌ L-xylo-Hexulonolactone  (cytosol)
   Genes: BCK_RS04865

6. L-gulono-1,4-lactone oxidase (EC 1.1.3.8)
   L-gulono-1,4-lactone + O2 → Hydrogen peroxide + L-xylo-Hexulonolactone  (cytosol)
   Genes: BCK_RS04865

7. L-Gulono-1,4-lactone lactonohydrolase
   L-gulono-1,4-lactone + H2O ⇌ L-gulonate + H+  (cytosol)
   Genes: WP_001254065.1

Genes: WP_000168646.1, WP_001024149.1, BCK_RS05805, BCK_RS02250, WP_000471980.1, BCK_RS04865, WP_001254065.1

Subsystem: Ascorbate and aldarate metabolism